One subsystem of EMBL GEMs Prevotella dentasini JCM 15908, a genome-scale metabolic model of Prevotella dentasini JCM 15908: 5 reactions.
The model file names no subsystems; reactions are grouped by the subsystem or pathway that their identifiers have in BiGG, VMH, KEGG or MetaCyc, so a group may be only a fragment of its pathway.

1. Palmitoyl CoA desaturase  n C160CoA   n C161CoA, EC 1.14.19.1
   H+ + Nicotinamide adenine dinucleotide phosphate - reduced + O2 + Palmitoyl-CoA (n-C16:0CoA) -> 2 H2O + Hexadecenoyl-CoA (n-C16:1CoA) + Nicotinamide adenine dinucleotide phosphate  (cytosol)

2. FAO10
   ATP + 9 Coenzyme A + 7 Flavin adenine dinucleotide oxidized + 8 H2O + 8 Nicotinamide adenine dinucleotide + Octadecenoate (n-C18:1) -> 9 Acetyl-CoA + AMP + 7 Flavin adenine dinucleotide reduced + 8 H+ + 8 Nicotinamide adenine dinucleotide - reduced + Diphosphate  (cytosol)

3. PLIPA1E160, EC 3.1.1.32
   H2O + Phosphatidylethanolamine (dihexadecanoyl, n-C16:0) -> 2-Acyl-sn-glycero-3-phosphoethanolamine (n-C16:0) + H+ + Hexadecanoate (n-C16:0)  (cytosol)

4. PLIPA1E180, EC 3.1.1.32
   H2O + Phosphatidylethanolamine (dioctadecanoyl, n-C18:0) -> 2-Acyl-sn-glycero-3-phosphoethanolamine (n-C18:0) + H+ + Octadecanoate (n-C18:0)  (cytosol)

5. FAS200
   3 H+ + Malonyl-CoA + 2 Nicotinamide adenine dinucleotide phosphate - reduced + Octadecanoate (n-C18:0) -> CO2 + Coenzyme A + H2O + 2 Nicotinamide adenine dinucleotide phosphate + Arachidic acid  (cytosol)

Subsystem: Fatty Acid Metabolism